A KEGG organism pathway
Organism: Erythrobacter litoralis HTCC2594 (Prokaryotes > Bacteria > Alphaproteobacteria > Erythrobacter) (part 4 of 7)
Genes are placed on KEGG's reference pathway by orthology. The organism may not use every step.

[Reaction sequence 56 (genes listed for only part of it)]
(5) 2-Phospho-4-(cytidine 5'-diphospho)-2-C-methyl-D-erythritol <=> 2-C-Methyl-D-erythritol 2,4-cyclodiphosphate. 2-Phospho-4-(cytidine 5'-diphospho)-2-C-methyl-D-erythritol <=> 2-C-Methyl-D-erythritol 2,4-cyclodiphosphate + CMP (R05637, EC 4.6.1.12). Catalysed by 2-C-methyl-D-erythritol 4-phosphate cytidylyltransferase / 2-C-methyl-D-erythritol 2,4-cyclodiphosphate synthase: ELI_06290.
(6) 2-C-Methyl-D-erythritol 2,4-cyclodiphosphate <=> 1-Hydroxy-2-methyl-2-butenyl 4-diphosphate. 2-C-Methyl-D-erythritol 2,4-cyclodiphosphate + 2 Reduced ferredoxin <=> 1-Hydroxy-2-methyl-2-butenyl 4-diphosphate + H2O + 2 Oxidized ferredoxin (R08689, EC 1.17.7.1). Catalysed by (E)-4-hydroxy-3-methylbut-2-enyl-diphosphate synthase: ELI_10365. Alternatively: 1-Hydroxy-2-methyl-2-butenyl 4-diphosphate + H2O + Oxidized flavodoxin <=> 2-C-Methyl-D-erythritol 2,4-cyclodiphosphate + Reduced flavodoxin (R10859, EC 1.17.7.3). Catalysed by (E)-4-hydroxy-3-methylbut-2-enyl-diphosphate synthase: ELI_10365.
(7) 1-Hydroxy-2-methyl-2-butenyl 4-diphosphate <=> Isopentenyl diphosphate. 1-Hydroxy-2-methyl-2-butenyl 4-diphosphate + 2 Reduced ferredoxin + 2 H+ <=> Isopentenyl diphosphate + 2 Oxidized ferredoxin + H2O (R05884, EC 1.17.7.4). Catalysed by 4-hydroxy-3-methylbut-2-en-1-yl diphosphate reductase: ELI_01560.
(8) Isopentenyl diphosphate <=> Dimethylallyl diphosphate. Reaction R01123. No gene is listed for this step.

[Reaction sequence 57 (genes listed for only part of it)]
(1) Malonyl-[acyl-carrier protein] <=> Malonyl-[acp] methyl ester. Reaction R09543. No gene is listed for this step.
(2) Malonyl-[acp] methyl ester <=> 3-Ketoglutaryl-[acp] methyl ester. Malonyl-[acp] methyl ester + Malonyl-[acyl-carrier protein] <=> 3-Ketoglutaryl-[acp] methyl ester + CO2 + Acyl-carrier protein (R10115, EC 2.3.1.179, 2.3.1.41). Catalysed by 3-oxoacyl-[acyl-carrier-protein] synthase I: ELI_06740; 3-oxoacyl-[acyl-carrier-protein] synthase II: ELI_03990.
(3) 3-Ketoglutaryl-[acp] methyl ester <=> 3-Hydroxyglutaryl-[acp] methyl ester. 3-Ketoglutaryl-[acp] methyl ester + NADPH + H+ <=> 3-Hydroxyglutaryl-[acp] methyl ester + NADP+ (R10116, EC 1.1.1.100). Catalysed by 3-oxoacyl-[acyl-carrier protein] reductase: ELI_07170, ELI_07335, ELI_07380, ELI_12315.
(4) 3-Hydroxyglutaryl-[acp] methyl ester <=> Enoylglutaryl-[acp] methyl ester. 3-Hydroxyglutaryl-[acp] methyl ester <=> Enoylglutaryl-[acp] methyl ester + H2O (R10117, EC 4.2.1.59). Catalysed by 3-hydroxyacyl-[acyl-carrier-protein] dehydratase: ELI_03825.
(5) Enoylglutaryl-[acp] methyl ester <=> Glutaryl-[acp] methyl ester. Enoylglutaryl-[acp] methyl ester + NADPH + H+ <=> Glutaryl-[acp] methyl ester + NADP+ (R10118, EC 1.3.1.10). Catalysed by enoyl-[acyl-carrier protein] reductase I: ELI_06735, ELI_13405.
(6) Glutaryl-[acp] methyl ester <=> 3-Ketopimeloyl-[acp] methyl ester. Glutaryl-[acp] methyl ester + Malonyl-[acyl-carrier protein] <=> 3-Ketopimeloyl-[acp] methyl ester + CO2 + Acyl-carrier protein (R10119, EC 2.3.1.179, 2.3.1.41). Catalysed by 3-oxoacyl-[acyl-carrier-protein] synthase I: ELI_06740; 3-oxoacyl-[acyl-carrier-protein] synthase II: ELI_03990.
(7) 3-Ketopimeloyl-[acp] methyl ester <=> 3-Hydroxypimeloyl-[acp] methyl ester. 3-Ketopimeloyl-[acp] methyl ester + NADPH + H+ <=> 3-Hydroxypimeloyl-[acp] methyl ester + NADP+ (R10120, EC 1.1.1.100). Catalysed by 3-oxoacyl-[acyl-carrier protein] reductase: ELI_07170, ELI_07335, ELI_07380, ELI_12315.
(8) 3-Hydroxypimeloyl-[acp] methyl ester <=> Enoylpimeloyl-[acp] methyl ester. 3-Hydroxypimeloyl-[acp] methyl ester <=> Enoylpimeloyl-[acp] methyl ester + H2O (R10121, EC 4.2.1.59). Catalysed by 3-hydroxyacyl-[acyl-carrier-protein] dehydratase: ELI_03825.
(9) Enoylpimeloyl-[acp] methyl ester <=> Pimeloyl-[acyl-carrier protein] methyl ester. Enoylpimeloyl-[acp] methyl ester + NADPH + H+ <=> Pimeloyl-[acyl-carrier protein] methyl ester + NADP+ (R10122, EC 1.3.1.10). Catalysed by enoyl-[acyl-carrier protein] reductase I: ELI_06735, ELI_13405.
(10) Pimeloyl-[acyl-carrier protein] methyl ester <=> Pimeloyl-[acyl-carrier protein]. Reaction R09725. No gene is listed for this step.

[Reaction sequence 58 (genes listed for only part of it)]
(1) L-Leucine <=> 4-Methyl-2-oxopentanoate. L-Leucine + 2-Oxoglutarate <=> 4-Methyl-2-oxopentanoate + L-Glutamate (R01090, EC 2.6.1.42). Catalysed by branched-chain amino acid aminotransferase: ELI_06190, ELI_08370.
(2) 4-Methyl-2-oxopentanoate + Enzyme N6-(lipoyl)lysine => [Dihydrolipoyllysine-residue (2-methylpropanoyl)transferase] S-(3-methylbutanoyl)dihydrolipoyllysine. 4-Methyl-2-oxopentanoate + Thiamin diphosphate <=> 3-Methyl-1-hydroxybutyl-ThPP + CO2 (R07601, EC 1.2.4.4). Catalysed by 2-oxoisovalerate dehydrogenase E1 component subunit alpha: ELI_05155; 2-oxoisovalerate dehydrogenase E1 component subunit beta: ELI_05160. Then: 3-Methyl-1-hydroxybutyl-ThPP + Enzyme N6-(lipoyl)lysine <=> [Dihydrolipoyllysine-residue (2-methylpropanoyl)transferase] S-(3-methylbutanoyl)dihydrolipoyllysine + Thiamin diphosphate (R07602, EC 1.2.4.4). Catalysed by 2-oxoisovalerate dehydrogenase E1 component subunit alpha: ELI_05155; 2-oxoisovalerate dehydrogenase E1 component subunit beta: ELI_05160.
(3) [Dihydrolipoyllysine-residue (2-methylpropanoyl)transferase] S-(3-methylbutanoyl)dihydrolipoyllysine <=> 3-Methylbutanoyl-CoA + Enzyme N6-(dihydrolipoyl)lysine. 3-Methylbutanoyl-CoA + Enzyme N6-(dihydrolipoyl)lysine <=> CoA + [Dihydrolipoyllysine-residue (2-methylpropanoyl)transferase] S-(3-methylbutanoyl)dihydrolipoyllysine (R04097, EC 2.3.1.168). Catalysed by 2-oxoisovalerate dehydrogenase E2 component (dihydrolipoyl transacylase): ELI_05165.
(4) Enzyme N6-(dihydrolipoyl)lysine <=> Enzyme N6-(lipoyl)lysine. Reaction R07618 (ELI_06145, ELI_08010), as in step 6 of reaction sequence 3.
(5) From the product of step 3: 3-Methylbutanoyl-CoA <=> 3-Methylcrotonyl-CoA. 3-Methylbutanoyl-CoA + FAD <=> 3-Methylcrotonyl-CoA + FADH2 (R04095, EC 1.3.8.4, 1.3.8.7). Catalysed by acyl-CoA dehydrogenase: ELI_00060, ELI_04675, ELI_09605, ELI_09620, ELI_11490, ELI_14355; isovaleryl-CoA dehydrogenase: ELI_11785.
(6) 3-Methylcrotonyl-CoA <=> 3-Methylglutaconyl-CoA. ATP + 3-Methylcrotonyl-CoA + HCO3- <=> ADP + Orthophosphate + 3-Methylglutaconyl-CoA (R04138, EC 6.4.1.4). Catalysed by 3-methylcrotonyl-CoA carboxylase alpha subunit: ELI_09900; 3-methylcrotonyl-CoA carboxylase beta subunit: ELI_11765.
(7) 3-Methylglutaconyl-CoA <=> (S)-3-Hydroxy-3-methylglutaryl-CoA. Reaction R02085. No gene is listed for this step.
(8) (S)-3-Hydroxy-3-methylglutaryl-CoA <=> Acetoacetate. Reaction R01360. No gene is listed for this step.

[Reaction sequence 59 (genes listed for only part of it)]
(1) Acetyl-CoA <=> Acetoacetyl-CoA. Reaction R00238 (ELI_00045, ELI_00285, ELI_01475, ELI_06705, ELI_12035, ELI_12090), as in step 28 of reaction sequence 2.
(2) Acetoacetyl-CoA <=> (R)-3-Hydroxybutanoyl-CoA. (R)-3-Hydroxybutanoyl-CoA + NADP+ <=> Acetoacetyl-CoA + NADPH + H+ (R01977, EC 1.1.1.36). Catalysed by acetoacetyl-CoA reductase: ELI_12280.
(3) (R)-3-Hydroxybutanoyl-CoA <=> Crotonoyl-CoA. Reaction R03027. No gene is listed for this step.
(4) Crotonoyl-CoA <=> (2S)-Ethylmalonyl-CoA. Reaction R09291. No gene is listed for this step.
(5) (2S)-Ethylmalonyl-CoA <=> (2R)-Ethylmalonyl-CoA (R09979, EC 5.1.99.1). Catalysed by methylmalonyl-CoA/ethylmalonyl-CoA epimerase: ELI_04895.
(6) (2R)-Ethylmalonyl-CoA <=> (2S)-Methylsuccinyl-CoA. Reaction R09292. No gene is listed for this step.
(7) (2S)-Methylsuccinyl-CoA <=> 2-Methylfumaryl-CoA. (2S)-Methylsuccinyl-CoA + Electron-transferring flavoprotein <=> 2-Methylfumaryl-CoA + Reduced electron-transferring flavoprotein (R09293, EC 1.3.8.12). Catalysed by (2S)-methylsuccinyl-CoA dehydrogenase: ELI_00035.
(8) 2-Methylfumaryl-CoA <=> L-erythro-3-Methylmalyl-CoA. Reaction R05076. No gene is listed for this step.
(9) L-erythro-3-Methylmalyl-CoA <=> Propanoyl-CoA + Glyoxylate. Reaction R00934. No gene is listed for this step.
(10) Glyoxylate <=> L-Malyl-CoA. Reaction R00473. No gene is listed for this step.
(11) L-Malyl-CoA <=> (S)-Malate. Reaction R10612. No gene is listed for this step.
(12) From the product of step 9: Propanoyl-CoA <=> (S)-Methylmalonyl-CoA. Reaction R01859 (ELI_04935, ELI_04890), as in step 1 of reaction sequence 37.
(13) (S)-Methylmalonyl-CoA <=> (R)-Methylmalonyl-CoA. Reaction R02765 (ELI_04895), as in step 2 of reaction sequence 37.
(14) (R)-Methylmalonyl-CoA <=> Succinyl-CoA. Reaction R00833 (ELI_04910), as in step 3 of reaction sequence 37.

[Reaction sequence 60 (genes listed for only part of it)]
(1) GTP <=> Formamidopyrimidine nucleoside triphosphate. Reaction R00428 (ELI_05020), as in step 1 of reaction sequence 4.
(2) Formamidopyrimidine nucleoside triphosphate <=> 2,5-Diaminopyrimidine nucleoside triphosphate. Reaction R05046 (ELI_05020), as in step 2 of reaction sequence 4.
(3) 2,5-Diaminopyrimidine nucleoside triphosphate <=> 2,5-Diamino-6-(5'-triphosphoryl-3',4'-trihydroxy-2'-oxopentyl)-amino-4-oxopyrimidine. Reaction R05048 (ELI_05020), as in step 3 of reaction sequence 4.
(4) 2,5-Diamino-6-(5'-triphosphoryl-3',4'-trihydroxy-2'-oxopentyl)-amino-4-oxopyrimidine <=> 7,8-Dihydroneopterin 3'-triphosphate. Reaction R04639 (ELI_05020), as in step 4 of reaction sequence 4.
(5) 7,8-Dihydroneopterin 3'-triphosphate <=> 6-Carboxy-5,6,7,8-tetrahydropterin. Reaction R09959. No gene is listed for this step.
(6) 6-Carboxy-5,6,7,8-tetrahydropterin <=> 7-Carboxy-7-carbaguanine. 6-Carboxy-5,6,7,8-tetrahydropterin <=> 7-Carboxy-7-carbaguanine + Ammonia (R10002, EC 4.3.99.3). Catalysed by 7-carboxy-7-deazaguanine synthase: ELI_01280.
(7) 7-Carboxy-7-carbaguanine <=> 7-Cyano-7-carbaguanine. 2 ATP + Ammonia + 7-Carboxy-7-carbaguanine <=> 2 AMP + 2 Diphosphate + 7-Cyano-7-carbaguanine (R09978, EC 6.3.4.20). Catalysed by 7-cyano-7-deazaguanine synthase: ELI_13935.
(8) 7-Cyano-7-carbaguanine <=> 7-Aminomethyl-7-carbaguanine. 7-Aminomethyl-7-carbaguanine + 2 NADP+ <=> 7-Cyano-7-carbaguanine + 2 NADPH + 2 H+ (R07605, EC 1.7.1.13). Catalysed by 7-cyano-7-deazaguanine reductase: ELI_01920.

[Reaction sequence 61]
(1) L-Glutamine <=> Carbamoyl phosphate. 2 ATP + L-Glutamine + HCO3- + H2O <=> 2 ADP + Orthophosphate + L-Glutamate + Carbamoyl phosphate (R00575, EC 6.3.5.5). Catalysed by carbamoyl-phosphate synthase large subunit: ELI_05695; carbamoyl-phosphate synthase small subunit: ELI_05685.
(2) Carbamoyl phosphate <=> N-Carbamoyl-L-aspartate. Carbamoyl phosphate + L-Aspartate <=> Orthophosphate + N-Carbamoyl-L-aspartate (R01397, EC 2.1.3.2). Catalysed by aspartate carbamoyltransferase catalytic subunit: ELI_01030.
(3) N-Carbamoyl-L-aspartate <=> (S)-Dihydroorotate. (S)-Dihydroorotate + H2O <=> N-Carbamoyl-L-aspartate (R01993, EC 3.5.2.3). Catalysed by dihydroorotase: ELI_01035, ELI_02850.
(4) (S)-Dihydroorotate <=> Orotate. (S)-Dihydroorotate + Quinone <=> Orotate + Hydroquinone (R01868, EC 1.3.5.2). Catalysed by dihydroorotate dehydrogenase: ELI_12815.
(5) Orotate + 5-Phospho-alpha-D-ribose 1-diphosphate <=> Orotidine 5'-phosphate. Orotidine 5'-phosphate + Diphosphate <=> Orotate + 5-Phospho-alpha-D-ribose 1-diphosphate (R01870, EC 2.4.2.10). Catalysed by orotate phosphoribosyltransferase: ELI_02720.
(6) Orotidine 5'-phosphate <=> UMP. Orotidine 5'-phosphate <=> UMP + CO2 (R00965, EC 4.1.1.23). Catalysed by orotidine-5'-phosphate decarboxylase: ELI_07575.

[Reaction sequence 62 (genes listed for only part of it)]
(1) Chorismate <=> 4-Hydroxybenzoate. Reaction R01302. No gene is listed for this step.
(2) 4-Hydroxybenzoate + all-trans-Polyprenyl diphosphate <=> 4-Hydroxy-3-polyprenylbenzoate. all-trans-Polyprenyl diphosphate + 4-Hydroxybenzoate <=> 4-Hydroxy-3-polyprenylbenzoate + Diphosphate (R05000, EC 2.5.1.39). Catalysed by 4-hydroxybenzoate polyprenyltransferase: ELI_02925.
(3) 4-Hydroxy-3-polyprenylbenzoate <=> 2-Polyprenylphenol. Reaction R04985. No gene is listed for this step.
(4) 2-Polyprenylphenol <=> 2-Polyprenyl-6-hydroxyphenol. Reaction R08768. No gene is listed for this step.
(5) 2-Polyprenyl-6-hydroxyphenol <=> 2-Polyprenyl-6-methoxyphenol. 2-Polyprenyl-6-hydroxyphenol + S-Adenosyl-L-methionine <=> 2-Polyprenyl-6-methoxyphenol + S-Adenosyl-L-homocysteine (R08769, EC 2.1.1.222). Catalysed by 2-polyprenyl-6-hydroxyphenyl methylase / 3-demethylubiquinone-9 3-methyltransferase: ELI_14535.
(6) 2-Polyprenyl-6-methoxyphenol <=> 2-Methoxy-6-all-trans-polyprenyl-1,4-benzoquinol. 2-Polyprenyl-6-methoxyphenol + Oxygen <=> 2-Methoxy-6-all-trans-polyprenyl-1,4-benzoquinol + H2O (R12658, EC 1.14.13.-). Catalysed by 2-octaprenyl-6-methoxyphenol hydroxylase: ELI_09140.
(7) 2-Methoxy-6-all-trans-polyprenyl-1,4-benzoquinol <=> 5-Methoxy-2-methyl-3-(all-trans-polyprenyl)benzene-1,4-diol. S-Adenosyl-L-methionine + 2-Methoxy-6-all-trans-polyprenyl-1,4-benzoquinol <=> S-Adenosyl-L-homocysteine + 5-Methoxy-2-methyl-3-(all-trans-polyprenyl)benzene-1,4-diol (R09737, EC 2.1.1.201). Catalysed by demethylmenaquinone methyltransferase / 2-methoxy-6-polyprenyl-1,4-benzoquinol methylase: ELI_10550.
(8) 5-Methoxy-2-methyl-3-(all-trans-polyprenyl)benzene-1,4-diol <=> 3-Demethylubiquinol. 5-Methoxy-2-methyl-3-(all-trans-polyprenyl)benzene-1,4-diol + Reduced acceptor + Oxygen <=> 3-Demethylubiquinol + Acceptor + H2O (R12067, EC 1.14.99.60). Catalysed by 3-demethoxyubiquinol 3-hydroxylase: ELI_13255.
(9) 3-Demethylubiquinol <=> Ubiquinol. S-Adenosyl-L-methionine + 3-Demethylubiquinol <=> S-Adenosyl-L-homocysteine + Ubiquinol (R12657, EC 2.1.1.64). Catalysed by 2-polyprenyl-6-hydroxyphenyl methylase / 3-demethylubiquinone-9 3-methyltransferase: ELI_14535.

[Reaction sequence 63 (genes listed for only part of it)]
(1) L-Glutamyl-tRNA(Glu) <=> (S)-4-Amino-5-oxopentanoate. Reaction R04109. No gene is listed for this step.
(2) (S)-4-Amino-5-oxopentanoate <=> 5-Aminolevulinate. Reaction R02272. No gene is listed for this step.
(3) 5-Aminolevulinate <=> Porphobilinogen. Reaction R00036 (ELI_13145), as in step 4 of reaction sequence 55.
(4) Porphobilinogen <=> Hydroxymethylbilane. Reaction R00084 (ELI_09155), as in step 5 of reaction sequence 55.
(5) Hydroxymethylbilane <=> Uroporphyrinogen III. Reaction R03165 (ELI_09150), as in step 6 of reaction sequence 55.
(6) Uroporphyrinogen III <=> Precorrin 2. 2 S-Adenosyl-L-methionine + Uroporphyrinogen III <=> 2 S-Adenosyl-L-homocysteine + Precorrin 2 (R03194, EC 2.1.1.107). Catalysed by uroporphyrin-III C-methyltransferase / precorrin-2 dehydrogenase / sirohydrochlorin ferrochelatase: ELI_02020; uroporphyrin-III C-methyltransferase: ELI_01890.
(7) Precorrin 2 <=> Sirohydrochlorin. Precorrin 2 + NAD+ <=> Sirohydrochlorin + NADH + H+ (R03947, EC 1.3.1.76). Catalysed by uroporphyrin-III C-methyltransferase / precorrin-2 dehydrogenase / sirohydrochlorin ferrochelatase: ELI_02020.
(8) Sirohydrochlorin <=> Siroheme. Siroheme + 2 H+ <=> Fe2+ + Sirohydrochlorin (R02864, EC 4.99.1.4). Catalysed by uroporphyrin-III C-methyltransferase / precorrin-2 dehydrogenase / sirohydrochlorin ferrochelatase: ELI_02020.

[Reaction sequence 64 (genes listed for only part of it)]
(1) L-Tryptophan <=> L-Formylkynurenine. L-Tryptophan + Oxygen <=> L-Formylkynurenine (R00678, EC 1.13.11.11, 1.13.11.52). Catalysed by tryptophan 2,3-dioxygenase: ELI_14140; indoleamine 2,3-dioxygenase: ELI_06040.
(2) L-Formylkynurenine <=> L-Kynurenine. L-Formylkynurenine + H2O <=> Formate + L-Kynurenine (R01959, EC 3.5.1.9). Catalysed by arylformamidase: ELI_14145.
(3) L-Kynurenine <=> 3-Hydroxy-L-kynurenine. Reaction R01960. No gene is listed for this step.
(4) 3-Hydroxy-L-kynurenine <=> 3-Hydroxyanthranilate. 3-Hydroxy-L-kynurenine + H2O <=> 3-Hydroxyanthranilate + L-Alanine (R02668, EC 3.7.1.3). Catalysed by kynureninase: ELI_14150.
(5) 3-Hydroxyanthranilate <=> 2-Amino-3-carboxymuconate semialdehyde. Reaction R02665. No gene is listed for this step.
(6) 2-Amino-3-carboxymuconate semialdehyde <=> Quinolinate. Quinolinate + H2O <=> 2-Amino-3-carboxymuconate semialdehyde (R04293). Non-enzymatic.
(7) Quinolinate <=> Nicotinate D-ribonucleotide. Reaction R03348 (ELI_12670), as in step 3 of reaction sequence 21.
(8) Nicotinate D-ribonucleotide <=> Deamino-NAD+. Reaction R03005 (ELI_13225), as in step 4 of reaction sequence 21.
(9) Deamino-NAD+ <=> NAD+. Reaction R00257 (ELI_08405), as in step 5 of reaction sequence 21.

[Reaction sequence 65 (genes listed for only part of it)]
(1) Sulfur-carrier protein <=> Adenylyl-[sulfur-carrier protein]. Reaction R07459. No gene is listed for this step.
(2) Adenylyl-[sulfur-carrier protein] <=> Thiocarboxy-[sulfur-carrier protein]. Reaction R07461. No gene is listed for this step.
(3) New starting compound: L-Tyrosine <=> Iminoglycine. Reaction R10246. No gene is listed for this step.
(4) 1-Deoxy-D-xylulose 5-phosphate + Iminoglycine + Thiocarboxy-[sulfur-carrier protein] <=> 2-[(2R,5Z)-2-Carboxy-4-methylthiazol-5(2H)-ylidene]ethyl phosphate. 1-Deoxy-D-xylulose 5-phosphate + Iminoglycine + Thiocarboxy-[sulfur-carrier protein] <=> 2-[(2R,5Z)-2-Carboxy-4-methylthiazol-5(2H)-ylidene]ethyl phosphate + Sulfur-carrier protein + 2 H2O (R10247, EC 2.8.1.10). Catalysed by thiazole synthase: ELI_12840.
(5) 2-[(2R,5Z)-2-Carboxy-4-methylthiazol-5(2H)-ylidene]ethyl phosphate <=> 2-(2-Carboxy-4-methylthiazol-5-yl)ethyl phosphate. Reaction R09977. No gene is listed for this step.
(6) New starting compound: Aminoimidazole ribotide <=> 4-Amino-2-methyl-5-(phosphooxymethyl)pyrimidine. Aminoimidazole ribotide + S-Adenosyl-L-methionine <=> 4-Amino-2-methyl-5-(phosphooxymethyl)pyrimidine + 5'-Deoxyadenosine + L-Methionine + Formate + CO (R03472, EC 4.1.99.17). Catalysed by phosphomethylpyrimidine synthase: ELI_09800.
(7) 4-Amino-2-methyl-5-(phosphooxymethyl)pyrimidine <=> 4-Amino-5-hydroxymethyl-2-methylpyrimidine diphosphate. ATP + 4-Amino-2-methyl-5-(phosphooxymethyl)pyrimidine <=> ADP + 4-Amino-5-hydroxymethyl-2-methylpyrimidine diphosphate (R04509, EC 2.7.4.7). Catalysed by hydroxymethylpyrimidine/phosphomethylpyrimidine kinase: ELI_10255.
(8) 4-Amino-5-hydroxymethyl-2-methylpyrimidine diphosphate + 2-(2-Carboxy-4-methylthiazol-5-yl)ethyl phosphate <=> Thiamin monophosphate. 4-Amino-5-hydroxymethyl-2-methylpyrimidine diphosphate + 2-(2-Carboxy-4-methylthiazol-5-yl)ethyl phosphate <=> Thiamin monophosphate + Diphosphate + CO2 (R10712, EC 2.5.1.3). Catalysed by thiamine-phosphate pyrophosphorylase: ELI_05245, ELI_11840.
(9) Thiamin monophosphate <=> Thiamin diphosphate. ATP + Thiamin monophosphate <=> ADP + Thiamin diphosphate (R00617, EC 2.7.4.16). Catalysed by thiamine-monophosphate kinase: ELI_02585.

[Reaction sequence 66 (genes listed for only part of it)]
(1) D-Erythrose 4-phosphate <=> 4-Phospho-D-erythronate. Reaction R01825. No gene is listed for this step.
(2) 4-Phospho-D-erythronate <=> 2-Oxo-3-hydroxy-4-phosphobutanoate. Reaction R04210. No gene is listed for this step.
(3) 2-Oxo-3-hydroxy-4-phosphobutanoate <=> O-Phospho-4-hydroxy-L-threonine. O-Phospho-4-hydroxy-L-threonine + 2-Oxoglutarate <=> 2-Oxo-3-hydroxy-4-phosphobutanoate + L-Glutamate (R05085, EC 2.6.1.52). Catalysed by phosphoserine aminotransferase: ELI_01955.
(4) O-Phospho-4-hydroxy-L-threonine <=> 2-Amino-3-oxo-4-phosphonooxybutyrate. O-Phospho-4-hydroxy-L-threonine + NAD+ <=> 2-Amino-3-oxo-4-phosphonooxybutyrate + NADH + H+ (R05681, EC 1.1.1.262). Catalysed by 4-hydroxythreonine-4-phosphate dehydrogenase: ELI_08895.
(5) 2-Amino-3-oxo-4-phosphonooxybutyrate <=> 3-Amino-2-oxopropyl phosphate. 2-Amino-3-oxo-4-phosphonooxybutyrate <=> 3-Amino-2-oxopropyl phosphate + CO2 (R07406, EC 1.1.1.262). Catalysed by 4-hydroxythreonine-4-phosphate dehydrogenase: ELI_08895.
(6) 3-Amino-2-oxopropyl phosphate <=> Pyridoxine phosphate. 3-Amino-2-oxopropyl phosphate + 1-Deoxy-D-xylulose 5-phosphate <=> Pyridoxine phosphate + Orthophosphate + 2 H2O (R05838, EC 2.6.99.2). Catalysed by pyridoxine 5-phosphate synthase: ELI_02715.
(7) Pyridoxine phosphate <=> Pyridoxal phosphate. Pyridoxine phosphate + Oxygen <=> Hydrogen peroxide + Pyridoxal phosphate (R00278, EC 1.4.3.5). Catalysed by pyridoxamine 5'-phosphate oxidase: ELI_02990, ELI_13435.

[Reaction sequence 67 (genes listed for only part of it)]
(1) Oxaloacetate + Propanoyl-CoA <=> 2-Methylcitrate. Reaction R00931. No gene is listed for this step.
(2) 2-Methylcitrate <=> 2-Methyl-trans-aconitate. Reaction R11263. No gene is listed for this step.
(3) 2-Methyl-trans-aconitate <=> (Z)-But-2-ene-1,2,3-tricarboxylate. Reaction R11264. No gene is listed for this step.
(4) (Z)-But-2-ene-1,2,3-tricarboxylate <=> (2S,3R)-3-Hydroxybutane-1,2,3-tricarboxylate. (2S,3R)-3-Hydroxybutane-1,2,3-tricarboxylate <=> (Z)-But-2-ene-1,2,3-tricarboxylate + H2O (R04425, EC 4.2.1.99). Catalysed by aconitate hydratase A / 2-methylisocitrate dehydratase: ELI_10400.
(5) (2S,3R)-3-Hydroxybutane-1,2,3-tricarboxylate <=> Succinate. (2S,3R)-3-Hydroxybutane-1,2,3-tricarboxylate <=> Pyruvate + Succinate (R00409, EC 4.1.3.30). Catalysed by isocitrate/methylisocitrate lyase: ELI_05300.
(6) Succinate <=> Fumarate. Reaction R02164 (ELI_07155, ELI_06795, ELI_07165, ELI_07160), as in step 8 of reaction sequence 3.
(7) Fumarate <=> (S)-Malate. Reaction R01082 (ELI_12905), as in step 9 of reaction sequence 3.
(8) (S)-Malate <=> Oxaloacetate. Reaction R00342 (ELI_07980), as in step 10 of reaction sequence 3.

[Reaction sequence 68 (genes listed for only part of it)]
(1) L-Tyrosine <=> 3-(4-Hydroxyphenyl)pyruvate. L-Tyrosine + 2-Oxoglutarate <=> 3-(4-Hydroxyphenyl)pyruvate + L-Glutamate (R00734, EC 2.6.1.57, 2.6.1.9). Catalysed by histidinol-phosphate aminotransferase: ELI_11415; aromatic-amino-acid transaminase: ELI_00130.
(2) 3-(4-Hydroxyphenyl)pyruvate <=> Homogentisate. 3-(4-Hydroxyphenyl)pyruvate + Oxygen <=> Homogentisate + CO2 (R02521, EC 1.13.11.27). Catalysed by 4-hydroxyphenylpyruvate dioxygenase: ELI_06415.
(3) Homogentisate <=> 4-Maleylacetoacetate. Reaction R02519. No gene is listed for this step.
(4) 4-Maleylacetoacetate <=> 4-Fumarylacetoacetate (R03181, EC 5.2.1.2). Catalysed by maleylacetoacetate isomerase: ELI_09205.
(5) 4-Fumarylacetoacetate <=> Acetoacetate + Fumarate. Acetoacetate + Fumarate <=> 4-Fumarylacetoacetate + H2O (R01364, EC 3.7.1.2). Catalysed by fumarylacetoacetate (FAA) hydrolase: ELI_09210.

[Reaction sequence 69]
(1) Sulfate <=> Adenylyl sulfate. ATP + Sulfate <=> Diphosphate + Adenylyl sulfate (R00529, EC 2.7.7.4). Catalysed by bifunctional enzyme CysN/CysC: ELI_13670; sulfate adenylyltransferase subunit 2: ELI_13675.
(2) Adenylyl sulfate <=> 3'-Phosphoadenylyl sulfate. ATP + Adenylyl sulfate <=> ADP + 3'-Phosphoadenylyl sulfate (R00509, EC 2.7.1.25). Catalysed by bifunctional enzyme CysN/CysC: ELI_13670.
(3) 3'-Phosphoadenylyl sulfate <=> Sulfite. Thioredoxin + 3'-Phosphoadenylyl sulfate <=> Thioredoxin disulfide + Sulfite + Adenosine 3',5'-bisphosphate (R02021, EC 1.8.4.8). Catalysed by phosphoadenosine phosphosulfate reductase: ELI_01870.
(4) Sulfite <=> Hydrogen sulfide. Hydrogen sulfide + 3 NADP+ + 3 H2O <=> Sulfite + 3 NADPH + 3 H+ (R00858, EC 1.8.1.2). Catalysed by sulfite reductase (NADPH) hemoprotein beta-component: ELI_01880.

[Reaction sequence 70 (genes listed for only part of it)]
(1) AMP <=> IMP. Reaction R00181. No gene is listed for this step.
(2) IMP <=> Inosine. IMP + H2O <=> Inosine + Orthophosphate (R01126, EC 3.1.3.5). Catalysed by 5'/3'-nucleotidase: ELI_00605.
(3) From the substrate of step 1: AMP <=> Adenosine. AMP + H2O <=> Adenosine + Orthophosphate (R00183, EC 3.1.3.5). Catalysed by 5'/3'-nucleotidase: ELI_00605.
(4) Adenosine <=> Inosine. Adenosine + H2O <=> Inosine + Ammonia (R01560, EC 3.5.4.4). Catalysed by purine-nucleoside/S-methyl-5'-thioadenosine phosphorylase / adenosine deaminase: ELI_13630.
(5) Inosine <=> Hypoxanthine. Inosine + Orthophosphate <=> Hypoxanthine + alpha-D-Ribose 1-phosphate (R01863, EC 2.4.2.1). Catalysed by purine-nucleoside/S-methyl-5'-thioadenosine phosphorylase / adenosine deaminase: ELI_13630.
(6) Hypoxanthine <=> Xanthine. Reaction R01768 or R01769. No gene is listed for this step.
(7) Xanthine <=> Urate. Reaction R02103 or R02107. No gene is listed for this step.

[Reaction sequence 71 (genes listed for only part of it)]
(1) Tetrahydrofolate <=> 5,10-Methylenetetrahydrofolate. 5,10-Methylenetetrahydrofolate + Glycine + H2O <=> Tetrahydrofolate + L-Serine (R00945, EC 2.1.2.1). Catalysed by glycine hydroxymethyltransferase: ELI_05650.
(2) 5,10-Methylenetetrahydrofolate <=> 5,10-Methenyltetrahydrofolate. 5,10-Methylenetetrahydrofolate + NADP+ <=> 5,10-Methenyltetrahydrofolate + NADPH (R01220, EC 1.5.1.5). Catalysed by methylenetetrahydrofolate dehydrogenase (NADP+) / methenyltetrahydrofolate cyclohydrolase: ELI_11530.
(3) 5,10-Methenyltetrahydrofolate <=> 10-Formyltetrahydrofolate. 5,10-Methenyltetrahydrofolate + H2O <=> 10-Formyltetrahydrofolate + H+ (R01655, EC 3.5.4.9). Catalysed by methylenetetrahydrofolate dehydrogenase (NADP+) / methenyltetrahydrofolate cyclohydrolase: ELI_11530.
(4) 10-Formyltetrahydrofolate <=> Tetrahydrofolate. Reaction R00943. No gene is listed for this step.

[Reaction sequence 72 (genes listed for only part of it)]
(1) L-Valine <=> 3-Methyl-2-oxobutanoic acid. Reaction R01214 (ELI_06190, ELI_08370), as in step 5 of reaction sequence 6.
(2) 3-Methyl-2-oxobutanoic acid <=> 2-Dehydropantoate. 5,10-Methylenetetrahydrofolate + 3-Methyl-2-oxobutanoic acid + H2O <=> Tetrahydrofolate + 2-Dehydropantoate (R01226, EC 2.1.2.11). Catalysed by 3-methyl-2-oxobutanoate hydroxymethyltransferase: ELI_05345.
(3) 2-Dehydropantoate <=> (R)-Pantoate. Reaction R02472. No gene is listed for this step.
(4) New starting compound: L-Aspartate <=> beta-Alanine. Reaction R00489. No gene is listed for this step.
(5) (R)-Pantoate + beta-Alanine <=> Pantothenate. ATP + (R)-Pantoate + beta-Alanine <=> AMP + Diphosphate + Pantothenate (R02473, EC 6.3.2.1). Catalysed by pantoate--beta-alanine ligase: ELI_13700.

[Reaction sequence 73 (genes listed for only part of it)]
(1) Pimeloyl-[acyl-carrier protein] <=> 8-Amino-7-oxononanoate. Pimeloyl-[acyl-carrier protein] + L-Alanine <=> 8-Amino-7-oxononanoate + Acyl-carrier protein + CO2 (R10124, EC 2.3.1.47). Catalysed by 8-amino-7-oxononanoate synthase: ELI_14075.
(2) New starting compound: Pimeloyl-CoA <=> 8-Amino-7-oxononanoate. Pimeloyl-CoA + L-Alanine <=> 8-Amino-7-oxononanoate + CoA + CO2 (R03210, EC 2.3.1.47). Catalysed by 8-amino-7-oxononanoate synthase: ELI_14075.
(3) 8-Amino-7-oxononanoate <=> 7,8-Diaminononanoate. Reaction R03231. No gene is listed for this step.
(4) 7,8-Diaminononanoate <=> Dethiobiotin. Reaction R03182. No gene is listed for this step.
(5) Dethiobiotin <=> Biotin. Dethiobiotin + Sulfur donor + 2 S-Adenosyl-L-methionine + 2 e- + 2 H+ <=> Biotin + 2 L-Methionine + 2 5'-Deoxyadenosine (R01078, EC 2.8.1.6). Catalysed by biotin synthase: ELI_04920.

[Reaction sequence 74 (genes listed for only part of it)]
(1) Pyruvate <=> (R)-2-Methylmalate. Reaction R07399. No gene is listed for this step.
(2) (R)-2-Methylmalate <=> 2-Methylmaleate. (R)-2-Methylmalate <=> 2-Methylmaleate + H2O (R03896, EC 4.2.1.35). Catalysed by 3-isopropylmalate/(R)-2-methylmalate dehydratase large subunit: ELI_03310; 3-isopropylmalate/(R)-2-methylmalate dehydratase small subunit: ELI_03300.
(3) 2-Methylmaleate <=> D-erythro-3-Methylmalate. 2-Methylmaleate + H2O <=> D-erythro-3-Methylmalate (R03898, EC 4.2.1.35). Catalysed by 3-isopropylmalate/(R)-2-methylmalate dehydratase large subunit: ELI_03310; 3-isopropylmalate/(R)-2-methylmalate dehydratase small subunit: ELI_03300.
(4) D-erythro-3-Methylmalate <=> 2-Oxobutanoate. 2-Oxobutanoate + CO2 + NADH + H+ <=> D-erythro-3-Methylmalate + NAD+ (R00994, EC 1.1.1.85). Catalysed by 3-isopropylmalate dehydrogenase: ELI_08335.

[Reaction sequence 75 (genes listed for only part of it)]
(1) L-Arginine <=> N2-Succinyl-L-arginine. Succinyl-CoA + L-Arginine <=> CoA + N2-Succinyl-L-arginine (R00832, EC 2.3.1.109). Catalysed by arginine N-succinyltransferase: ELI_08920.
(2) N2-Succinyl-L-arginine <=> N2-Succinyl-L-ornithine. N2-Succinyl-L-arginine + 2 H2O <=> N2-Succinyl-L-ornithine + CO2 + 2 Ammonia (R04189, EC 3.5.3.23). Catalysed by succinylarginine dihydrolase: ELI_08925.
(3) N2-Succinyl-L-ornithine <=> N-Succinyl-L-glutamate 5-semialdehyde. Reaction R04217. No gene is listed for this step.
(4) N-Succinyl-L-glutamate 5-semialdehyde <=> N-Succinyl-L-glutamate. N-Succinyl-L-glutamate 5-semialdehyde + NAD+ + H2O <=> N-Succinyl-L-glutamate + NADH + H+ (R05049, EC 1.2.1.71). Catalysed by succinylglutamic semialdehyde dehydrogenase: ELI_02870.
(5) N-Succinyl-L-glutamate <=> L-Glutamate. Reaction R00411. No gene is listed for this step.

This pathway is Metabolic pathways - Erythrobacter litoralis HTCC2594.
KEGG pathway eli01100
